A KEGG organism pathway
Organism: Alpha proteobacterium HIMB59 (Prokaryotes > Bacteria > Alphaproteobacteria > unclassified Pelagibacteraceae)
Derived from the reference map by orthology, which does not show that the pathway is active here.

Reactions
- L-Leucine <=> 4-Methyl-2-oxopentanoate. L-Leucine + 2-Oxoglutarate <=> 4-Methyl-2-oxopentanoate + L-Glutamate (R01090, EC 2.6.1.42). Catalysed by branched-chain amino acid aminotransferase: HIMB59_00008020.
- Enzyme N6-(dihydrolipoyl)lysine => Enzyme N6-(lipoyl)lysine. Enzyme N6-(dihydrolipoyl)lysine + NAD+ <=> Enzyme N6-(lipoyl)lysine + NADH + H+ (R07618, EC 1.8.1.4). Catalysed by dihydrolipoyl dehydrogenase: HIMB59_00012260.
- Acetyl-CoA <=> Acetoacetyl-CoA. 2 Acetyl-CoA <=> CoA + Acetoacetyl-CoA (R00238, EC 2.3.1.9). Catalysed by acetyl-CoA C-acetyltransferase: HIMB59_00002740.
- (S)-3-Hydroxyisobutyrate <=> (S)-Methylmalonate semialdehyde. (S)-3-Hydroxyisobutyrate + NAD+ <=> (S)-Methylmalonate semialdehyde + NADH + H+ (R05066, EC 1.1.1.31). Catalysed by 3-hydroxyisobutyrate dehydrogenase: HIMB59_00008390.
- (S)-Methylmalonate semialdehyde => Methylmalonate. (S)-Methylmalonate semialdehyde + NAD+ + H2O <=> Methylmalonate + NADH + H+ (R03869, EC 1.2.1.3). Catalysed by aldehyde dehydrogenase (NAD+): HIMB59_00011230.
- Methylmalonate => (R)-Methylmalonyl-CoA. Methylmalonate + CoA + ATP <=> (R)-Methylmalonyl-CoA + AMP + Diphosphate (R03383, EC 6.2.1.-). Catalysed by malonyl-CoA/methylmalonyl-CoA synthetase: HIMB59_00005240.
- Acetoacetate => Acetoacetyl-CoA. ATP + Acetoacetate + CoA <=> AMP + Diphosphate + Acetoacetyl-CoA (R01357, EC 6.2.1.16). Catalysed by acetoacetyl-CoA synthetase: HIMB59_00002750.
- L-Valine <=> 3-Methyl-2-oxobutanoic acid. L-Valine + 2-Oxoglutarate <=> 3-Methyl-2-oxobutanoic acid + L-Glutamate (R01214, EC 2.6.1.42). Catalysed by branched-chain amino acid aminotransferase: HIMB59_00008020.
- 2-Methyl-3-oxopropanoate => Propanoyl-CoA. 2-Methyl-3-oxopropanoate + CoA + NAD+ <=> Propanoyl-CoA + CO2 + NADH + H+ (R00922, EC 1.2.1.27). Catalysed by malonate-semialdehyde dehydrogenase (acetylating) / methylmalonate-semialdehyde dehydrogenase: HIMB59_00013620.
- L-Isoleucine <=> (S)-3-Methyl-2-oxopentanoic acid. L-Isoleucine + 2-Oxoglutarate <=> (S)-3-Methyl-2-oxopentanoic acid + L-Glutamate (R02199, EC 2.6.1.42). Catalysed by branched-chain amino acid aminotransferase: HIMB59_00008020.
- L-3-Aminoisobutanoate <=> (S)-Methylmalonate semialdehyde. L-Alanine + (S)-Methylmalonate semialdehyde <=> Pyruvate + L-3-Aminoisobutanoate (R04187, EC 2.6.1.18). Catalysed by beta-alanine--pyruvate transaminase: HIMB59_00001670.

This pathway is Valine, leucine and isoleucine degradation - Alpha proteobacterium HIMB59.
KEGG pathway apc00280
Class: Metabolism > Amino acid metabolism
